One subsystem of Path2Models BMID000000141045, a genome-scale metabolic model of Mesoplasma florum (strain ATCC 33453 / NBRC 100688 / NCTC 11704 / L1): 2 reactions and 2 genes.
The model assigns no subsystems; reactions are grouped by the KEGG pathway of their KEGG reaction, so a group may be only a fragment of its pathway. Arrows are two-way because the pipeline did not curate directions.

- L-cysteine zwitterion + [Enzyme]-cysteine <-> L-alanine zwitterion + [Enzyme]-S-sulfanylcysteine in the intracellular. L-cysteine:[ThiI] sulfurtransferase (EC 2.8.1.7), encoded by MFL_RS01310 [Mfl248].
- [Enzyme]-S-sulfanylcysteine + C15813 <-> C15814 in the intracellular. R07461, encoded by thiI [Mfl584].

Genes: thiI, MFL_RS01310

Subsystem: Thiamine metabolism